Mada85 (Talon-Jost/SynCom): arsenate detoxification I
Organism: an organism or community that the file does not name
3 reactions and 20 genes.

1. ATP phosphohydrolase (protein-secreting), EC 7.1.2.2, 3.6.3.14
   H2O + ATP → Phosphate + H+ + ADP  (cytosol)
   Genes: (gnl_DSMZ_unitig_0_quiver_consensus_850655_852289 and gnl_DSMZ_unitig_0_quiver_consensus_853310_854761) or gnl_DSMZ_unitig_0_quiver_consensus_1332275_1333696 or gnl_DSMZ_unitig_0_quiver_consensus_2886729_2887808 or gnl_DSMZ_unitig_0_quiver_consensus_289687_288911 or gnl_DSMZ_unitig_0_quiver_consensus_600569_601720 or gnl_DSMZ_unitig_0_quiver_consensus_866182_868032
   KEGG R00086; MetaNetX MNXR96131

2. phosphate-transporting ATPase, EC 3.6.3.27, 3.A.1.7.-, 7.3.2.1
   H2O [cytosol] + ATP [cytosol] + Phosphate [extracellular space] → 2 Phosphate [cytosol] + H+ [cytosol] + ADP [cytosol]
   Genes: gnl_DSMZ_unitig_0_quiver_consensus_1031947_1033014 or gnl_DSMZ_unitig_0_quiver_consensus_1729761_1728772 or gnl_DSMZ_unitig_0_quiver_consensus_2886735_2887808 or gnl_DSMZ_unitig_0_quiver_consensus_289687_288911
   MetaNetX MNXR102870

3. ATP phosphohydrolase (ferric-ion-transporting), EC 3.6.3.30, 7.2.2.e
   H2O [cytosol] + ATP [cytosol] + fe3 [extracellular space] → Phosphate [cytosol] + H+ [cytosol] + ADP [cytosol] + fe3 [cytosol]
   Genes: gnl_DSMZ_unitig_0_quiver_consensus_1378217_1377207 or gnl_DSMZ_unitig_0_quiver_consensus_1698459_1697002 or gnl_DSMZ_unitig_0_quiver_consensus_2141107_2141856 or gnl_DSMZ_unitig_0_quiver_consensus_2695500_2693848 or gnl_DSMZ_unitig_0_quiver_consensus_2886723_2887667 or gnl_DSMZ_unitig_0_quiver_consensus_3016154_3018358 or gnl_DSMZ_unitig_0_quiver_consensus_460468_461709 or gnl_DSMZ_unitig_0_quiver_consensus_676878_675868 or gnl_DSMZ_unitig_0_quiver_consensus_678290_676881 or gnl_DSMZ_unitig_0_quiver_consensus_679341_678391
   MetaNetX MNXR99525

Genes: gnl_DSMZ_unitig_0_quiver_consensus_850655_852289, gnl_DSMZ_unitig_0_quiver_consensus_853310_854761, gnl_DSMZ_unitig_0_quiver_consensus_1332275_1333696, gnl_DSMZ_unitig_0_quiver_consensus_2886729_2887808, gnl_DSMZ_unitig_0_quiver_consensus_289687_288911, gnl_DSMZ_unitig_0_quiver_consensus_600569_601720, gnl_DSMZ_unitig_0_quiver_consensus_866182_868032, gnl_DSMZ_unitig_0_quiver_consensus_1031947_1033014, gnl_DSMZ_unitig_0_quiver_consensus_1729761_1728772, gnl_DSMZ_unitig_0_quiver_consensus_2886735_2887808, gnl_DSMZ_unitig_0_quiver_consensus_1378217_1377207, gnl_DSMZ_unitig_0_quiver_consensus_1698459_1697002, gnl_DSMZ_unitig_0_quiver_consensus_2141107_2141856, gnl_DSMZ_unitig_0_quiver_consensus_2695500_2693848, gnl_DSMZ_unitig_0_quiver_consensus_2886723_2887667, gnl_DSMZ_unitig_0_quiver_consensus_3016154_3018358, gnl_DSMZ_unitig_0_quiver_consensus_460468_461709, gnl_DSMZ_unitig_0_quiver_consensus_676878_675868, gnl_DSMZ_unitig_0_quiver_consensus_678290_676881, gnl_DSMZ_unitig_0_quiver_consensus_679341_678391